Cardiolipin Biosynthesis CL(i-12:0/i-12:0/i-13:0/15:0) (SMP0376314)

Organism: Homo sapiens
Category: Metabolite Pathway / Metabolic

Summary:
Cardiolipin (CL) is an important component of the inner mitochondrial membrane where it constitutes about 20% of the total lipid composition. It is essential for the optimal function of numerous enzymes that are involved in mitochondrial energy metabolism (Wikipedia). Cardiolipin biosynthesis occurs mainly in the mitochondria, but there also exists an alternative synthesis route for CDP-diacylglycerol that takes place in the endoplasmic reticulum. This second route may supplement this pathway. All membrane-localized enzymes are coloured dark green in the image. First, dihydroxyacetone phosphate (or glycerone phosphate) from glycolysis is used by the cytosolic enzyme glycerol-3-phosphate dehydrogenase [NAD(+)] to synthesize sn-glycerol 3-phosphate. Second, the mitochondrial outer membrane enzyme glycerol-3-phosphate acyltransferase esterifies an acyl-group to the sn-1 position of sn-glycerol 3-phosphate to form 1-acyl-sn-glycerol 3-phosphate (lysophosphatidic acid or LPA). Third, the enzyme 1-acyl-sn-glycerol-3-phosphate acyltransferase converts LPA into phosphatidic acid (PA or 1,2-diacyl-sn-glycerol 3-phosphate) by esterifying an acyl-group to the sn-2 position of the glycerol backbone. PA is then transferred to the inner mitochondrial membrane to continue cardiolipin synthesis. Fourth, magnesium-dependent phosphatidate cytidylyltransferase catalyzes the conversion of PA into CDP-diacylglycerol. Fifth, CDP-diacylglycerol--glycerol-3-phosphate 3-phosphatidyltransferase synthesizes phosphatidylglycerophosphate (PGP). Sixth, phosphatidylglycerophosphatase and protein-tyrosine phosphatase dephosphorylates PGP to form phosphatidylglycerol (PG). Last, cardiolipin synthase catalyzes the synthesis of cardiolipin by transferring a phosphatidyl group from a second CDP-diacylglycerol to PG. It requires a divalent metal cation cofactor.

Reactions among these elements:
1. Dihydroxyacetone phosphate + NADH => Glycerol 3-phosphate + NAD; enzyme: Glycerol-3-phosphate dehydrogenase [NAD(+)], cytoplasmic (GPD1)
2. Isododecanoyl-CoA + Glycerol 3-phosphate => Coenzyme A + LysoPA(i-12:0/0:0); enzyme: Glycerol-3-phosphate acyltransferase (GPAM)
3. LysoPA(i-12:0/0:0) + Isododecanoyl-CoA => PA(i-12:0/i-12:0) + Coenzyme A; enzyme: 1-Acyl-sn-glycerol-3-phosphate acyltransferase epsilon (AGPAT5)
4. Cytidine triphosphate + PA(i-12:0/i-12:0) => Pyrophosphate + CDP-DG(i-12:0/i-12:0); enzyme: Phosphatidate cytidylyltransferase 2 (CDS2)
5. CDP-DG(i-12:0/i-12:0) + Glycerol 3-phosphate => PGP(i-12:0/i-12:0) + Cytidine monophosphate; enzyme: CDP-diacylglycerol--glycerol-3-phosphate 3-phosphatidyltransferase, mitochondrial (PGS1)

Proteins:
Glycerol-3-phosphate dehydrogenase [NAD(+)], cytoplasmic (GPD1, P21695); 1-Acyl-sn-glycerol-3-phosphate acyltransferase epsilon (AGPAT5, Q9NUQ2); Phosphatidate cytidylyltransferase 2 (CDS2, O95674); CDP-diacylglycerol--glycerol-3-phosphate 3-phosphatidyltransferase, mitochondrial (PGS1, Q32NB8); Phosphatidylglycerophosphatase and protein-tyrosine phosphatase 1 (PTPMT1, Q8WUK0); Cardiolipin synthase (CRLS1, Q9UJA2); Glycerol-3-phosphate acyltransferase

Genes in the diagram:
GPAM

Metabolites:
CDP-DG(i-12:0/i-12:0); Coenzyme A; Cytidine monophosphate; Cytidine triphosphate; Dihydroxyacetone phosphate; Glycerol 3-phosphate; Hydrogen Ion; Isododecanoyl-CoA; LysoPA(i-12:0/0:0); NAD; NADH; PA(i-12:0/i-12:0); PG(16:0/16:0); PGP(i-12:0/i-12:0); Phosphate; Pyrophosphate; Water

References:
PMID 16678169, PMID 21173190, PMID 22409430, PMID 16460752, PMID 24549054, PMID 7772607, PMID 14702039, PMID 17974005